One subsystem of Path2Models BMID000000140214, a genome-scale metabolic model of Sulfurihydrogenibium azorense (strain Az-Fu1 / DSM 15241 / OCM 825): 23 reactions and 34 genes.
The model assigns no subsystems; reactions are grouped by the KEGG pathway of their KEGG reaction, so a group may be only a fragment of its pathway. Arrows are two-way because the pipeline did not curate directions.

1. ATP:L-aspartate 4-phosphotransferase, EC 2.7.2.4
   ATP + L-aspartate(1-) <-> 4-phosphonato-L-aspartic acid(2-) + ADP  (intracellular)
   Genes: SULAZ_1497 or MetaCyc_GHRE_1494_MONOMER

2. L-Aspartate-4-semialdehyde:NADP+ oxidoreductase (phosphorylating), EC 1.2.1.11
   H(+) + 4-phosphonato-L-aspartic acid(2-) + NADPH <-> L-aspartate 4-semialdehyde + NADP(+) + phosphate  (intracellular)
   Genes: SULAZ_1661 or MetaCyc_GHRE_1659_MONOMER

3. L-Homoserine:NAD+ oxidoreductase, EC 1.1.1.3
   H(+) + NADH(2-) + L-aspartate 4-semialdehyde <-> L-homoserine zwitterion + NAD(+)  (intracellular)
   Genes: SULAZ_0413

4. ATP:L-homoserine O-phosphotransferase, EC 2.7.1.39
   H(+) + O-phosphonato-L-homoserine(2-) + ADP <-> ATP + L-homoserine zwitterion  (intracellular)
   Genes: SULAZ_0423 or MetaCyc_GHRE_421_MONOMER

5. L-homoserine:NADP+ oxidoreductase, EC 1.1.1.3
   H(+) + L-aspartate 4-semialdehyde + NADPH <-> L-homoserine zwitterion + NADP(+)  (intracellular)
   Genes: SULAZ_0413 or MetaCyc_GHRE_411_MONOMER

6. D-Glycerate:NADP+ 2-oxidoreductase, EC 1.1.1.79, 1.1.1.81, 1.1.1.92
   H(+) + 3-hydroxypyruvate + NADPH <-> D-glycerate + NADP(+)  (intracellular)
   Genes: SULAZ_0219

7. D-Glycerate:NAD+ 2-oxidoreductase, EC 1.1.1.26, 1.1.1.29, 1.1.1.79, 1.1.1.81
   H(+) + NADH(2-) + 3-hydroxypyruvate <-> D-glycerate + NAD(+)  (intracellular)
   Genes: SULAZ_0219 or MetaCyc_GHRE_217_MONOMER

8. 3-Phospho-D-glycerate:NAD+ 2-oxidoreductase, EC 1.1.1.95
   H(+) + NADH(2-) + 3-phospho-hydroxypyruvate <-> 3-phospho-D-glycerate + NAD(+)  (intracellular)
   Genes: SULAZ_1703 or MetaCyc_GHRE_1701_MONOMER

9. 2-Phospho-D-glycerate 2,3-phosphomutase, EC 5.4.2.1, 5.4.2.4
   3-phospho-D-glycerate <-> 2-phospho-D-glycerate  (intracellular)
   Genes: SULAZ_0230 or SULAZ_0587 or SULAZ_1525 or MetaCyc_GHRE_228_MONOMER or MetaCyc_GHRE_585_MONOMER or MetaCyc_GHRE_1522_MONOMER

10. dihydrolipoylprotein:NAD+ oxidoreductase, EC 1.8.1.4
   H(+) + NADH(2-) + lipoylprotein <-> dihydrolipoylprotein + NAD(+)  (intracellular)
   Genes: SULAZ_0247

11. S-aminomethyldihydrolipoylprotein:(6S)-tetrahydrofolate aminomethyltransferase (ammonia-forming), EC 2.1.2.10
   NH4(+) + dihydrolipoylprotein + (6R)-5,10-methylenetetrahydrofolate <-> (6S)-5,6,7,8-tetrahydrofolate + S(8)-aminomethyldihydrolipoylprotein  (intracellular)
   Genes: SULAZ_1480

12. 5,10-Methylenetetrahydrofolate:glycine hydroxymethyltransferase, EC 2.1.2.1
   (6R)-5,10-methylenetetrahydrofolate + H2O + glycine <-> L-serine + (6S)-5,6,7,8-tetrahydrofolate  (intracellular)
   Genes: SULAZ_1480 or MetaCyc_GHRE_1477_MONOMER

13. L-serine hydro-lyase [adding 1-C-(indol-3-yl)glycerol 3-phosphate; L-tryptophan and glyceraldehyde-3-phosphate-forming], EC 4.2.1.20
   H2O + D-glyceraldehyde 3-phosphate + L-tryptophan zwitterion <-> L-serine + (1S,2R)-1-C-(indol-3-yl)glycerol 3-phosphate(2-)  (intracellular)
   Genes: SULAZ_0382 or SULAZ_0850 or MetaCyc_GHRE_380_MONOMER or MetaCyc_GHRE_848_MONOMER

14. L-Serine:glyoxylate aminotransferase, EC 2.6.1.45
   L-serine + glyoxylate <-> glycine + 3-hydroxypyruvate  (intracellular)
   Genes: SULAZ_1480

15. Acetyl-CoA:glycine C-acetyltransferase, EC 2.3.1.29, 2.3.1.37
   H(+) + CoA + L-2-amino-3-oxobutanoate <-> acetyl-CoA(4-) + glycine  (intracellular)
   Genes: SULAZ_0385

16. glycine:oxygen oxidoreductase (deaminating), EC 1.4.3.19, 1.4.3.3
   H2O + glycine + dioxygen <-> NH4(+) + hydrogen peroxide + glyoxylate  (intracellular)
   Genes: MetaCyc_GHRE_292_MONOMER

17. L-threonine ammonia-lyase (2-oxobutanoate-forming), EC 4.3.1.19
   NH4(+) + 2-oxobutanoate <-> L-threonine zwitterion  (intracellular)
   Genes: MetaCyc_GHRE_1667_MONOMER

18. O-phospho-L-homoserine phosphate-lyase (adding water;L-threonine-forming), EC 4.2.3.1, 4.2.99.2
   O-phosphonato-L-homoserine(2-) + H2O <-> L-threonine zwitterion + phosphate  (intracellular)
   Genes: SULAZ_0486 or SULAZ_1669 or MetaCyc_GHRE_484_MONOMER or MetaCyc_GHRE_1667_MONOMER

19. L-threonine:NAD+ oxidoreductase, EC 1.1.1.103
   2 H(+) + NADH(2-) + L-2-amino-3-oxobutanoate <-> L-threonine zwitterion + NAD(+)  (intracellular)
   Genes: MetaCyc_GHRE_1093_MONOMER

20. aminoacetone:oxygen oxidoreductase(deaminating), EC 1.4.3.21, 1.4.3.4
   NH4(+) + hydrogen peroxide + methylglyoxal <-> ammonioacetone + H2O + dioxygen  (intracellular)

21. O-phospho-L-serine phosphohydrolase, EC 3.1.3.2, 3.1.3.26, 3.1.3.3, 3.1.3.8
   H2O + O-phospho-L-serine <-> L-serine + phosphate  (intracellular)

22. Trimethylaminoacetate:L-homosysteine S-methyltransferase, EC 2.1.1.5
   homocysteine zwitterion + betaine <-> N,N-dimethylglycine zwitterion + L-methionine zwitterion  (intracellular)
   Genes: SULAZ_0668 or SULAZ_0798

23. 3-Phosphoserine:2-oxoglutarate aminotransferase, EC 2.6.1.52
   2-oxoglutarate + O-phospho-L-serine <-> 3-phospho-hydroxypyruvate + L-glutamate  (intracellular)

Genes: SULAZ_0230, SULAZ_0587, SULAZ_1525, MetaCyc_GHRE_228_MONOMER, MetaCyc_GHRE_585_MONOMER, MetaCyc_GHRE_1522_MONOMER, SULAZ_1703, MetaCyc_GHRE_1701_MONOMER, SULAZ_0219, MetaCyc_GHRE_217_MONOMER, SULAZ_1497, MetaCyc_GHRE_1494_MONOMER, SULAZ_1480, MetaCyc_GHRE_1477_MONOMER, SULAZ_0486, SULAZ_1669, MetaCyc_GHRE_484_MONOMER, MetaCyc_GHRE_1667_MONOMER, SULAZ_0385, SULAZ_1661, MetaCyc_GHRE_1659_MONOMER, SULAZ_0423, MetaCyc_GHRE_421_MONOMER, SULAZ_0413, MetaCyc_GHRE_411_MONOMER, SULAZ_0247, SULAZ_0382, SULAZ_0850, MetaCyc_GHRE_380_MONOMER, MetaCyc_GHRE_848_MONOMER, SULAZ_0668, SULAZ_0798, MetaCyc_GHRE_292_MONOMER, MetaCyc_GHRE_1093_MONOMER

Subsystem: Glycine, serine and threonine metabolism